iEcE24377_1341 (pascalaldo/bigg_models_data): Cysteine Metabolism
Organism: an organism or community that the file does not name
14 reactions and 25 genes.

reaction | equation | compartment | EC | gene rule | PMID
AMPTASECG: alanyl aminopeptidase (cys-gly) | H2O + Cys-Gly -> Glycine + L-Cysteine | cytosol | 3.4.11.1, 3.4.11.2, 3.4.11.23 | EcE24377A_0269 or EcE24377A_1033 or EcE24377A_4832 or EcE24377A_2807 | -
CYSDS: Cysteine Desulfhydrase | H2O + L-Cysteine -> Pyruvate + Hydrogen sulfide + Ammonium | cytosol | 4.4.1.1, 4.4.1.28, 4.4.1.8 | EcE24377A_4217 or EcE24377A_3476 | -
CYSS: cysteine synthase | O-Acetyl-L-serine + Hydrogen sulfide -> L-Cysteine + H+ + Acetate | cytosol | 2.5.1.47, 2.5.1.65 | EcE24377A_2701 or EcE24377A_2707 | -
CYSDDS: D-cysteine desulfhydrase | H2O + D-Cysteine -> Pyruvate + Hydrogen sulfide + Ammonium | cytosol | 4.4.1.15 | EcE24377A_2153 | -
CYSSADS: L-cysteine sulfinic acid desulfurase | 2 H+ + 3-Sulfino-L-alanine -> L-Alanine + sulfur dioxide | cytosol | 4.1.1.12, 4.4.1.1 | EcE24377A_3116 | -
MCPST: 3-mercaptopyruvate sulfurtransferase | Hydrogen cyanide + Mercaptopyruvate -> Pyruvate + Thiocyanate + H+ | cytosol | 2.8.1.2 | EcE24377A_2805 | -
SADT2: Sulfate adenyltransferase | GTP + ATP + H2O + Sulfate -> Diphosphate + GDP + Adenosine 5'-phosphosulfate + Phosphate | cytosol | 2.7.7.4 | EcE24377A_3052 and EcE24377A_3053 | -
ADSK: adenylyl-sulfate kinase | Adenosine 5'-phosphosulfate + ATP -> ADP + H+ + 3'-Phosphoadenylyl sulfate | cytosol | 2.7.1.25 | EcE24377A_3051 | -
PAPSR: phosphoadenylyl-sulfate reductase (thioredoxin) | 3'-Phosphoadenylyl sulfate + Reduced thioredoxin -> Sulfite + 2 H+ + Oxidized thioredoxin + Adenosine 3',5'-bisphosphate | cytosol | 1.8.4.8 | (EcE24377A_3064 and EcE24377A_2869) or (EcE24377A_3064 and EcE24377A_4292) | -
BPNT: 3',5'-bisphosphate nucleotidase | H2O + Adenosine 3',5'-bisphosphate -> AMP + Phosphate | cytosol | 3.1.3.7, 3.1.3.97 | EcE24377A_4785 | -
SULRi: sulfite reductase (NADPH2) | Sulfite + 5 H+ + 3 NADPH -> 3 H2O + 3 NADP+ + Hydrogen sulfide | cytosol | - | EcE24377A_3065 and EcE24377A_3066 | -
PAPSR2: phosphoadenylyl-sulfate reductase (glutaredoxin) | glutaredoxin (reduced) + 3'-Phosphoadenylyl sulfate -> Sulfite + 2 H+ + glutaredoxin (oxidized) + Adenosine 3',5'-bisphosphate | cytosol | 1.8.4.8 | (EcE24377A_3064 and EcE24377A_0921) or (EcE24377A_3064 and EcE24377A_1187) or (EcE24377A_3064 and EcE24377A_1866) or (EcE24377A_3064 and EcE24377A_4114) | -
SERAT: serine O-acetyltransferase | Acetyl-CoA + L-Serine <-> CoA + O-Acetyl-L-serine | cytosol | 2.3.1.30 | EcE24377A_4111 | -
SCYSSL: S-sulfo-L-cysteine sulfite lyase | 2 Reduced glutathione + S-Sulfo-L-cysteine -> Sulfite + L-Cysteine + H+ + Oxidized glutathione | cytosol | - | - | -